Cardiolipin Biosynthesis CL(15:0/12:0(3-OH)/15:0/12:0(3-OH)) (SMP0669125)

Organism: Escherichia coli (strain ATCC 8739 / DSM 1576 / Crooks)
Category: Metabolite Pathway / Metabolic
Propagated by homology from SMP0641404

Description:
Phospholipids are membrane components in E. coli. The major phospholipids of E. coli are phosphatidylethanolamine, phosphatidylglycerol, and cardiolipin. All phospholipids contain sn-glycerol-3-phosphate esterified with fatty acids at the sn-1 and sn-2 positions. The reaction starts from a glycerone phosphate (dihydroxyacetone phosphate) produced in glycolysis. The glycerone phosphate is transformed into an sn-glycerol 3-phosphate (glycerol 3 phosphate) by NADPH-driven glycerol-3-phosphate dehydrogenase. sn-Glycerol 3-phosphate is transformed to a 1-acyl-sn-glycerol 3-phosphate (lysophosphatidic acid). This can be achieved by an sn-glycerol-3-phosphate acyltransferase that interacts either with a long-chain acyl-CoA or with an acyl-[acp]. The 1-acyl-sn-glycerol 3-phosphate is transformed into a 1,2-diacyl-sn-glycerol 3-phosphate (phosphatidic acid) through a 1-acylglycerol-3-phosphate O-acyltransferase. This compound is then converted into a CPD-diacylglycerol through a CTP phosphatidate cytididyltransferase. CPD-diacylglycerol can be transformed either into an L-1-phosphatidylserine or an L-1-phosphatidylglycerol-phosphate through a phosphatidylserine synthase or a phosphatidylglycerophosphate synthase, respectively. The L-1-phosphatidylserine transforms into L-1-phosphatidylethanolamine through a phosphatidylserine decarboxylase. On the other hand, L-1-phosphatidylglycerol-phosphate gets transformed into an L-1-phosphatidyl-glycerol through a phosphatidylglycerophosphatase. These 2 products combine to produce a cardiolipin and an ethanolamine. The L-1 phosphatidyl-glycerol can also interact with cardiolipin synthase resulting in a glycerol and a cardiolipin.

References:
PMID 8041620, PMID 9278503, PMID 16738553, PMID 10074094, PMID 6251087, PMID 6997313, PMID 1557036, PMID 2995358, PMID 2002065, PMID 9205837, PMID 3042771, PMID 7610040, PMID 2846511, PMID 8940025, PMID 9097039, PMID 2846510, PMID 8905232